Pathway: Metabolic pathways - Pedobacter riviphilus (part 7 of 7)
KEGG pathway prk01100
Organism: Pedobacter riviphilus (Prokaryotes > Bacteria > Bacteroidota > Pedobacter)
Genes are placed on KEGG's reference pathway by orthology. The organism may not use every step.

## Further reactions
sn-Glycerol 3-phosphate <=> Glycerol. ATP + Glycerol <=> ADP + sn-Glycerol 3-phosphate (R00847, EC 2.7.1.30). Catalysed by glycerol kinase: glpK (H9N25_07695).
sn-Glycerol 3-phosphate <=> Glycerone phosphate. sn-Glycerol 3-phosphate + FAD <=> Glycerone phosphate + FADH2 (R00848, EC 1.1.5.3). Catalysed by glycerol-3-phosphate dehydrogenase: H9N25_07700.
sn-Glycerol 3-phosphate <=> 1-Acyl-sn-glycerol 3-phosphate. Acyl phosphate + sn-Glycerol 3-phosphate <=> 1-Acyl-sn-glycerol 3-phosphate + Orthophosphate (R12241, EC 2.3.1.275). Catalysed by acyl phosphate:glycerol-3-phosphate acyltransferase: plsY (H9N25_14100).
1,2-Diacyl-sn-glycerol <=> Phosphatidate. ATP + 1,2-Diacyl-sn-glycerol <=> ADP + Phosphatidate (R02240, EC 2.7.1.107). Catalysed by diacylglycerol kinase (ATP): H9N25_11140.
N-Acetyl-D-glucosamine 6-phosphate <=> D-Glucosamine 6-phosphate. N-Acetyl-D-glucosamine 6-phosphate + H2O <=> D-Glucosamine 6-phosphate + Acetate (R02059, EC 3.5.1.25). Catalysed by N-acetylglucosamine-6-phosphate deacetylase: nagA (H9N25_18250).
N-Acetyl-D-glucosamine 6-phosphate <=> N-Acetylmuramic acid 6-phosphate. (R)-Lactate + N-Acetyl-D-glucosamine 6-phosphate <=> N-Acetylmuramic acid 6-phosphate + H2O (R08555, EC 4.2.1.126). Catalysed by N-acetylmuramic acid 6-phosphate etherase: murQ (H9N25_22350).
1-Aminocyclopropane-1-carboxylate <=> 2-Oxobutanoate. 1-Aminocyclopropane-1-carboxylate + H2O <=> 2-Oxobutanoate + Ammonia (R00997, EC 3.5.99.7). Catalysed by 1-aminocyclopropane-1-carboxylate deaminase: H9N25_13885.
Phytic acid <=> D-myo-Inositol 1,2,4,5,6-pentakisphosphate. Phytic acid + H2O <=> D-myo-Inositol 1,2,4,5,6-pentakisphosphate + Orthophosphate (R03371, EC 3.1.3.8). Catalysed by 3-phytase: H9N25_13255.
Lactosylceramide <=> Globotriaosylceramide. H2O + Globotriaosylceramide <=> D-Galactose + Lactosylceramide (R05961, EC 3.2.1.22). Catalysed by alpha-galactosidase: H9N25_04335, H9N25_10185.
Globotriaosylceramide <=> Globoside. H2O + Globoside <=> N-Acetyl-D-galactosamine + Globotriaosylceramide (R05963, EC 3.2.1.52). Catalysed by hexosaminidase: H9N25_10115, H9N25_11150, H9N25_14180, H9N25_23525, H9N25_23640.
GM3 <=> GM2. GM2 + H2O <=> GM3 + N-Acetyl-D-galactosamine (R06004, EC 3.2.1.52). Catalysed by hexosaminidase: H9N25_10115, H9N25_11150, H9N25_14180, H9N25_23525, H9N25_23640.
Pectate <=> 4-(4-Deoxy-alpha-D-gluc-4-enuronosyl)-D-galacturonate. Pectate <=> 4-(4-Deoxy-alpha-D-gluc-4-enuronosyl)-D-galacturonate + Pectate (R02361, EC 4.2.2.2). Catalysed by pectate lyase: H9N25_07805.
5-Dehydro-4-deoxy-D-glucuronate <=> (4S)-4,6-Dihydroxy-2,5-dioxohexanoate (R04383, EC 5.3.1.17). Catalysed by 4-deoxy-L-threo-5-hexosulose-uronate ketol-isomerase: kduI (H9N25_01020).
4-Deoxy-L-threo-hex-4-enopyranuronate <=> 5-Dehydro-4-deoxy-D-glucuronate (R13196, EC 4.2.99.25). Catalysed by unsaturated pyranuronate lyase: H9N25_15425.
Phosphatidylglycerophosphate <=> Phosphatidylglycerol. Phosphatidylglycerophosphate + H2O <=> Phosphatidylglycerol + Orthophosphate (R02029, EC 3.1.3.27). Catalysed by phosphatidylglycerophosphatase A: H9N25_13225.
D-Glucose 6-phosphate <=> D-Glucose. ATP + D-Glucose <=> ADP + D-Glucose 6-phosphate (R00299, EC 2.7.1.2). Catalysed by glucokinase: H9N25_11605.
D-Glucose 6-phosphate <=> D-Fructose 6-phosphate (R00771, EC 5.3.1.9). Catalysed by glucose-6-phosphate isomerase: pgi.
D-Glucose 6-phosphate <=> 1D-myo-Inositol 3-phosphate (R07324, EC 5.5.1.4). Catalysed by myo-inositol-1-phosphate synthase: H9N25_13230.
Lactosylceramide <=> Glucosylceramide. Lactosylceramide + H2O <=> Glucosylceramide + D-Galactose (R03355, EC 3.2.1.23). Catalysed by beta-galactosidase: H9N25_04330, H9N25_08370, H9N25_13325.
Lactosylceramide sulfate <=> Gangliotriaosylceramide-II3 sulfate. Gangliotriaosylceramide-II3 sulfate + H2O <=> Lactosylceramide sulfate + N-Acetyl-D-galactosamine (R12963, EC 3.2.1.52). Catalysed by hexosaminidase: H9N25_10115, H9N25_11150, H9N25_14180, H9N25_23525, H9N25_23640.
Glutathione <=> Cys-Gly. Glutathione + H2O <=> Cys-Gly + L-Glutamate (R00494, EC 3.4.19.13). Catalysed by gamma-glutamyltranspeptidase / glutathione hydrolase: H9N25_06940, ggt (H9N25_17065).
Cys-Gly <=> Glycine + L-Cysteine. Cys-Gly + H2O <=> L-Cysteine + Glycine (R00899, EC 3.4.11.2). Catalysed by aminopeptidase N: H9N25_10000, H9N25_19080.
Glutathione <=> (5-L-Glutamyl)-L-amino acid. Glutathione + L-Amino acid <=> Cys-Gly + (5-L-Glutamyl)-L-amino acid (R01262, EC 2.3.2.2). Catalysed by gamma-glutamyltranspeptidase / glutathione hydrolase: H9N25_06940, ggt.
R-S-Glutathione <=> R-S-Cysteinylglycine. R-S-Glutathione + H2O <=> R-S-Cysteinylglycine + L-Glutamate (R03916, EC 2.3.2.2). Catalysed by gamma-glutamyltranspeptidase / glutathione hydrolase: H9N25_06940, ggt.
R-S-Cysteinylglycine <=> S-Substituted L-cysteine. R-S-Cysteinylglycine + H2O <=> S-Substituted L-cysteine + Glycine (R04951, EC 3.4.11.2). Catalysed by aminopeptidase N: H9N25_10000, H9N25_19080.
Glutathione disulfide <=> Glutathione. Hydrogen peroxide + 2 Glutathione <=> Glutathione disulfide + 2 H2O (R00274, EC 1.11.1.9). Catalysed by glutathione peroxidase: H9N25_07180, H9N25_14060.
L-Fucose <=> L-Fucono-1,5-lactone. L-Fucose + NAD+ <=> L-Fucono-1,5-lactone + NADH + H+ (R08926, EC 1.1.1.122). Catalysed by D-threo-aldose 1-dehydrogenase: H9N25_04005.
L-Fucono-1,5-lactone <=> L-Fuconate. L-Fucono-1,5-lactone + H2O <=> L-Fuconate (R10689, EC 3.1.1.120). Catalysed by L-fucono-1,5-lactonase: H9N25_08170.
Peptide <=> L-Proline. Peptide + H2O <=> L-Proline + Peptide (R00135, EC 3.4.11.5). Catalysed by proline iminopeptidase: H9N25_15340.
L-Asparagine <=> L-Aspartate. L-Asparagine + H2O <=> L-Aspartate + Ammonia (R00485, EC 3.5.1.1). Catalysed by L-asparaginase: H9N25_23885; L-asparaginase / beta-aspartyl-peptidase: H9N25_15135, H9N25_18840.
L-Asparagine <=> L-Aspartate. ATP + L-Aspartate + L-Glutamine + H2O <=> AMP + Diphosphate + L-Asparagine + L-Glutamate (R00578, EC 6.3.5.4). Catalysed by asparagine synthase (glutamine-hydrolysing): asnB (H9N25_02150), asnB (H9N25_07785).
ITP <=> IMP. ITP + H2O <=> IMP + Diphosphate (R00720, EC 3.6.1.66). Catalysed by XTP/dITP diphosphohydrolase: H9N25_23800.
ITP <=> IDP. ATP + IDP <=> ADP + ITP (R00722, EC 2.7.4.6). Catalysed by nucleoside-diphosphate kinase: H9N25_23600.
Ethanol <=> Acetaldehyde. Ethanol + NADP+ <=> Acetaldehyde + NADPH + H+ (R00746, EC 1.1.1.2). Catalysed by alcohol dehydrogenase (NADP+): H9N25_12260.
Ethanol <=> Acetaldehyde. Ethanol + NAD+ <=> Acetaldehyde + NADH + H+ (R00754, EC 1.1.1.1). Catalysed by alcohol dehydrogenase, propanol-preferring: adhP.
Dolichyl phosphate D-mannose <=> GDP-mannose + Dolichyl phosphate. GDP-mannose + Dolichyl phosphate <=> GDP + Dolichyl phosphate D-mannose (R01009, EC 2.4.1.83). Catalysed by dolichol-phosphate mannosyltransferase: H9N25_06705.
ADP-ribose <=> D-Ribose 5-phosphate. ADP-ribose + H2O <=> AMP + D-Ribose 5-phosphate (R01054, EC 3.6.1.13, 3.6.1.-). Catalysed by ADP-ribose diphosphatase: H9N25_00010.
Histamine <=> L-Histidine. L-Histidine <=> Histamine + CO2 (R01167, EC 4.1.1.22). Catalysed by histidine decarboxylase: H9N25_22340.
O-Acetyl-L-homoserine <=> L-Homocysteine. O-Acetyl-L-homoserine + Hydrogen sulfide <=> L-Homocysteine + Acetate (R01287, EC 2.5.1.49). Catalysed by O-acetylhomoserine (thiol)-lyase: H9N25_08010.
2-Oxosuccinamate <=> Oxaloacetate. 2-Oxosuccinamate + H2O <=> Oxaloacetate + Ammonia (R00348, EC 3.5.1.3). Catalysed by omega-amidase: H9N25_07960.
1,4-beta-D-Xylan <=> D-Xylose. D-Xylose + 1,4-beta-D-Xylan <=> 1,4-beta-D-Xylan + H2O (R01433, EC 3.2.1.37). Catalysed by xylan 1,4-beta-xylosidase: H9N25_04070, H9N25_14895.
Cob(I)alamin <=> Cobamide coenzyme. ATP + Cob(I)alamin <=> Triphosphate + Cobamide coenzyme (R01492, EC 2.5.1.17). Catalysed by cob(I)alamin adenosyltransferase: H9N25_07360.
Deoxycytidine <=> dCMP. dCMP + H2O <=> Deoxycytidine + Orthophosphate (R01664, EC 3.1.3.5). Catalysed by 5'-nucleotidase: H9N25_02510; 5'-nucleotidase: H9N25_10100.
Deoxycytidine <=> dCMP. ATP + Deoxycytidine <=> ADP + dCMP (R01666, EC 2.7.1.74). Catalysed by deoxyadenosine/deoxycytidine kinase: H9N25_07335.
Pyridoxal <=> Pyridoxamine. Pyridoxamine + H2O + Oxygen <=> Pyridoxal + Ammonia + Hydrogen peroxide (R01710, EC 1.4.3.5). Catalysed by pyridoxamine 5'-phosphate oxidase: pdxH.
Pyridoxal <=> Pyridoxine. Pyridoxine + Oxygen <=> Pyridoxal + Hydrogen peroxide (R01711, EC 1.4.3.5). Catalysed by pyridoxamine 5'-phosphate oxidase: pdxH.
(R)-S-Lactoylglutathione <=> (R)-Lactate. (R)-S-Lactoylglutathione + H2O <=> Glutathione + (R)-Lactate (R01736, EC 3.1.2.6). Catalysed by hydroxyacylglutathione hydrolase: H9N25_19050, H9N25_23890.
O-Acetyl-L-homoserine <=> L-Homoserine. Acetyl-CoA + L-Homoserine <=> CoA + O-Acetyl-L-homoserine (R01776, EC 2.3.1.31). Catalysed by homoserine O-acetyltransferase/O-succinyltransferase: metX.
O-Acetyl-L-homoserine <=> L-Homocysteine. O-Acetyl-L-homoserine + Thiosulfate + Thioredoxin + H+ <=> L-Homocysteine + Sulfite + Thioredoxin disulfide + Acetate (R02026). Catalysed by cystathionine gamma-synthase: H9N25_08020; O-acetylhomoserine (thiol)-lyase: H9N25_08010.
Imidazole-4-acetaldehyde <=> Imidazole-4-acetate. Imidazole-4-acetaldehyde + NAD+ + H2O <=> Imidazole-4-acetate + NADH + H+ (R04065, EC 1.2.1.3). Catalysed by aldehyde dehydrogenase (NAD+): H9N25_20360.
Nicotinamide-beta-riboside <=> Nicotinamide. Nicotinamide-beta-riboside + Orthophosphate <=> Nicotinamide + alpha-D-Ribose 1-phosphate (R02294, EC 2.4.2.1). Catalysed by purine-nucleoside phosphorylase: H9N25_16045.
Nicotinamide-beta-riboside <=> Nicotinamide D-ribonucleotide. Nicotinamide D-ribonucleotide + H2O <=> Nicotinamide-beta-riboside + Orthophosphate (R02323, EC 3.1.3.5). Catalysed by 5'-nucleotidase: H9N25_02510; 5'-nucleotidase: H9N25_10100.
Nicotinamide D-ribonucleotide <=> Nicotinamide. Nicotinamide D-ribonucleotide + Diphosphate <=> Nicotinamide + 5-Phospho-alpha-D-ribose 1-diphosphate (R01271, EC 2.4.2.12). Catalysed by nicotinamide phosphoribosyltransferase: H9N25_03885.
L-Rhamnose <=> L-Rhamnulose (R02437, EC 5.3.1.14). Catalysed by L-rhamnose isomerase / sugar isomerase: H9N25_02875.
2,4-Diketo-3-deoxy-L-fuconate <=> (S)-Lactate. 2,4-Diketo-3-deoxy-L-fuconate + H2O <=> (S)-Lactate + Pyruvate (R10691, EC 3.7.1.26). Catalysed by 2,4-didehydro-3-deoxy-L-rhamnonate hydrolase: H9N25_08180.
Deoxycytidine <=> Deoxyuridine. Deoxycytidine + H2O <=> Deoxyuridine + Ammonia (R02485, EC 3.5.4.5). Catalysed by cytidine deaminase: H9N25_15615.
Deoxyuridine <=> dUMP. ATP + Deoxyuridine <=> ADP + dUMP (R02099, EC 2.7.1.21). Catalysed by thymidine kinase: H9N25_02910.
Deoxyuridine <=> dUMP. dUMP + H2O <=> Deoxyuridine + Orthophosphate (R02102, EC 3.1.3.5). Catalysed by 5'-nucleotidase: H9N25_02510; 5'-nucleotidase: H9N25_10100.
Deoxyuridine <=> Uracil. Deoxyuridine + Orthophosphate <=> Uracil + 2-Deoxy-D-ribose 1-phosphate (R02484, EC 2.4.2.3, 2.4.2.1). Catalysed by uridine phosphorylase: H9N25_09320; purine-nucleoside phosphorylase: H9N25_16045.
(R)-S-Lactoylglutathione <=> Methylglyoxal. (R)-S-Lactoylglutathione <=> Glutathione + Methylglyoxal (R02530, EC 4.4.1.5). Catalysed by lactoylglutathione lyase: H9N25_22635.
beta-D-Fructose 6-phosphate <=> alpha-D-Glucose 6-phosphate. alpha-D-Glucose 6-phosphate <=> beta-D-Fructose 6-phosphate (R02740, EC 5.3.1.9). Catalysed by glucose-6-phosphate isomerase: pgi.
3-Oxoacyl-[acyl-carrier protein] <=> (3R)-3-Hydroxyacyl-[acyl-carrier protein]. (3R)-3-Hydroxyacyl-[acyl-carrier protein] + NADP+ <=> 3-Oxoacyl-[acyl-carrier protein] + NADPH + H+ (R02767, EC 1.1.1.100). Catalysed by 3-oxoacyl-[acyl-carrier protein] reductase: H9N25_00190, H9N25_11765, H9N25_13905, fabG.
(3R)-3-Hydroxyacyl-[acyl-carrier protein] <=> trans-2,3-Dehydroacyl-[acyl-carrier protein]. (3R)-3-Hydroxyacyl-[acyl-carrier protein] <=> trans-2,3-Dehydroacyl-[acyl-carrier protein] + H2O (R10208, EC 4.2.1.59). Catalysed by 3-hydroxyacyl-[acyl-carrier-protein] dehydratase: H9N25_16070; UDP-3-O-[3-hydroxymyristoyl] N-acetylglucosamine deacetylase / 3-hydroxyacyl-[acyl-carrier-protein] dehydratase: H9N25_20470.
UDP-N-acetylmuramoyl-L-alanine <=> UDP-N-acetylmuramoyl-L-alanyl-D-glutamate. ATP + UDP-N-acetylmuramoyl-L-alanine + D-Glutamate <=> ADP + Orthophosphate + UDP-N-acetylmuramoyl-L-alanyl-D-glutamate (R02783, EC 6.3.2.9). Catalysed by UDP-N-acetylmuramoylalanine--D-glutamate ligase: murD (H9N25_02285).
UDP-N-acetylmuramoyl-L-alanyl-gamma-D-glutamyl-L-lysine <=> UDPMurNAc(oyl-L-Ala-D-gamma-Glu-L-Lys-D-Ala-D-Ala). ATP + UDP-N-acetylmuramoyl-L-alanyl-gamma-D-glutamyl-L-lysine + D-Alanyl-D-alanine <=> ADP + Orthophosphate + UDPMurNAc(oyl-L-Ala-D-gamma-Glu-L-Lys-D-Ala-D-Ala) (R04573, EC 6.3.2.10). Catalysed by Alr-MurF fusion protein: H9N25_05240; UDP-N-acetylmuramoyl-tripeptide--D-alanyl-D-alanine ligase: H9N25_19805.
UDPMurNAc(oyl-L-Ala-D-gamma-Glu-L-Lys-D-Ala-D-Ala) <=> MurAc(oyl-L-Ala-D-gamma-Glu-L-Lys-D-Ala-D-Ala)-diphospho-undecaprenol. UDPMurNAc(oyl-L-Ala-D-gamma-Glu-L-Lys-D-Ala-D-Ala) + di-trans,poly-cis-Undecaprenyl phosphate <=> UMP + MurAc(oyl-L-Ala-D-gamma-Glu-L-Lys-D-Ala-D-Ala)-diphospho-undecaprenol (R05629, EC 2.7.8.13). Catalysed by phospho-N-acetylmuramoyl-pentapeptide-transferase: H9N25_02280.
MurAc(oyl-L-Ala-D-gamma-Glu-L-Lys-D-Ala-D-Ala)-diphospho-undecaprenol <=> Undecaprenyl-diphospho-N-acetylmuramoyl-(N-acetylglucosamine)-L-alanyl-gamma-D-glutamyl-L-lysyl-D-alanyl-D-alanine. MurAc(oyl-L-Ala-D-gamma-Glu-L-Lys-D-Ala-D-Ala)-diphospho-undecaprenol + UDP-N-acetyl-alpha-D-glucosamine <=> Undecaprenyl-diphospho-N-acetylmuramoyl-(N-acetylglucosamine)-L-alanyl-gamma-D-glutamyl-L-lysyl-D-alanyl-D-alanine + UDP (R05662, EC 2.4.1.227). Catalysed by UDP-N-acetylglucosamine--N-acetylmuramyl-(pentapeptide) pyrophosphoryl-undecaprenol N-acetylglucosamine transferase: murG.
XTP <=> Xanthosine 5'-phosphate. XTP + H2O <=> Xanthosine 5'-phosphate + Diphosphate (R02720, EC 3.6.1.66). Catalysed by XTP/dITP diphosphohydrolase: H9N25_23800.
Pantetheine <=> Pantetheine 4'-phosphate. ATP + Pantetheine <=> ADP + Pantetheine 4'-phosphate (R02971, EC 2.7.1.33). Catalysed by type III pantothenate kinase: H9N25_18675.
UDP-N-acetylmuramoyl-L-alanine <=> UDP-N-acetylmuramate. ATP + UDP-N-acetylmuramate + L-Alanine <=> ADP + Orthophosphate + UDP-N-acetylmuramoyl-L-alanine (R03193, EC 6.3.2.8). Catalysed by UDP-N-acetylmuramate--alanine ligase: H9N25_02305.
O-Acetyl-L-homoserine <=> L-Cystathionine. O-Acetyl-L-homoserine + L-Cysteine <=> L-Cystathionine + Acetate (R03217, EC 2.5.1.48). Catalysed by cystathionine gamma-synthase: H9N25_08020.
4-Trimethylammoniobutanal <=> 4-Trimethylammoniobutanoate. 4-Trimethylammoniobutanal + NAD+ + H2O <=> 4-Trimethylammoniobutanoate + NADH + H+ (R03283, EC 1.2.1.3). Catalysed by aldehyde dehydrogenase (NAD+): H9N25_20360.
Carbamate <=> Carbamoyl phosphate. ATP + Carbamate <=> ADP + Carbamoyl phosphate (R01395, EC 6.3.5.5). Catalysed by carbamoyl-phosphate synthase large subunit: carB; carbamoyl-phosphate synthase small subunit: carA.
D-Allose 6-phosphate <=> D-Allulose 6-phosphate (R09030, EC 5.3.1.6). Catalysed by ribose 5-phosphate isomerase B: rpiB.
Glutaminyl-tRNA <=> L-Glutamine. ATP + L-Glutamine + tRNA(Gln) <=> AMP + Diphosphate + Glutaminyl-tRNA (R03652, EC 6.1.1.18). Catalysed by glutaminyl-tRNA synthetase: H9N25_19305.
2-Dehydro-3-deoxy-L-fuconate <=> L-Fuconate. L-Fuconate <=> 2-Dehydro-3-deoxy-L-fuconate + H2O (R03688, EC 4.2.1.68). Catalysed by L-fuconate dehydratase: H9N25_04520.
Phylloquinone <=> Phylloquinol. Phylloquinone + NADH + H+ <=> Phylloquinol + NAD+ (R03816, EC 1.6.5.2). Catalysed by NAD(P)H dehydrogenase (quinone): H9N25_22655.
Glutaminyl-tRNA <=> L-Glutamyl-tRNA(Gln). Glutaminyl-tRNA + L-Glutamate + Orthophosphate + ADP <=> L-Glutamyl-tRNA(Gln) + L-Glutamine + ATP + H2O (R03905, EC 6.3.5.7). Catalysed by aspartyl-tRNA(Asn)/glutamyl-tRNA(Gln) amidotransferase subunit A: gatA (H9N25_18350); aspartyl-tRNA(Asn)/glutamyl-tRNA(Gln) amidotransferase subunit B: gatB (H9N25_09575); aspartyl-tRNA(Asn)/glutamyl-tRNA(Gln) amidotransferase subunit C: gatC (H9N25_07350).
Globoside <=> alpha-D-Galactosyl-(1->4)-beta-D-galactosyl-(1->4)-beta-D-glucosyl-(1<->1)-ceramide. alpha-D-Galactosyl-(1->4)-beta-D-galactosyl-(1->4)-beta-D-glucosyl-(1<->1)-ceramide + N-Acetyl-D-galactosamine <=> Globoside + H2O (R04184, EC 3.2.1.52). Catalysed by hexosaminidase: H9N25_10115, H9N25_11150, H9N25_14180, H9N25_23525, H9N25_23640.
alpha-D-Galactosyl-(1->4)-beta-D-galactosyl-(1->4)-beta-D-glucosyl-(1<->1)-ceramide <=> Lactosylceramide. alpha-D-Galactosyl-(1->4)-beta-D-galactosyl-(1->4)-beta-D-glucosyl-(1<->1)-ceramide + H2O <=> D-Galactose + Lactosylceramide (R03618, EC 3.2.1.22). Catalysed by alpha-galactosidase: H9N25_04335, H9N25_10185.
O-1-Alk-1-enyl-2-acyl-sn-glycero-3-phosphoethanolamine <=> 1-Alkenyl-2-acylglycerol. O-1-Alk-1-enyl-2-acyl-sn-glycero-3-phosphoethanolamine + H2O <=> 1-Alkenyl-2-acylglycerol + Ethanolamine phosphate (R07381, EC 3.1.4.3). Catalysed by phospholipase C: H9N25_20255.
N-Acetyl-D-galactosaminyl-(N-acetylneuraminyl)-D-galactosyl-D-glucosylceramide <=> GM3. N-Acetyl-D-galactosaminyl-(N-acetylneuraminyl)-D-galactosyl-D-glucosylceramide + H2O <=> GM3 + N-Acetyl-D-galactosamine (R04586, EC 3.2.1.52). Catalysed by hexosaminidase: H9N25_10115, H9N25_11150, H9N25_14180, H9N25_23525, H9N25_23640.
5-Hydroxyindoleacetaldehyde <=> 5-Hydroxyindoleacetate. 5-Hydroxyindoleacetaldehyde + NAD+ + H2O <=> 5-Hydroxyindoleacetate + H+ + NADH (R04903, EC 1.2.1.3). Catalysed by aldehyde dehydrogenase (NAD+): H9N25_20360.
L-Selenocysteine <=> L-Selenocystathionine. O-Phosphorylhomoserine + L-Selenocysteine <=> L-Selenocystathionine + Orthophosphate (R04944, EC 2.5.1.48). Catalysed by cystathionine gamma-synthase: H9N25_08020.
Selenohomocysteine <=> L-Selenomethionine. Selenohomocysteine + 5-Methyltetrahydropteroyltri-L-glutamate <=> L-Selenomethionine + Tetrahydropteroyltri-L-glutamate (R09365, EC 2.1.1.13, 2.1.1.14). Catalysed by 5-methyltetrahydrofolate--homocysteine methyltransferase: metH; 5-methyltetrahydropteroyltriglutamate--homocysteine methyltransferase: metE.
L-Selenomethionine <=> Selenomethionyl-tRNA(Met). ATP + L-Selenomethionine + tRNA(Met) <=> AMP + Diphosphate + Selenomethionyl-tRNA(Met) (R04773, EC 6.1.1.10). Catalysed by methionyl-tRNA synthetase: metG (H9N25_19700).
L-Selenocysteine <=> L-Selenocystathionine. O-Succinyl-L-homoserine + L-Selenocysteine <=> L-Selenocystathionine + Succinate (R04946, EC 2.5.1.48). Catalysed by cystathionine gamma-synthase: H9N25_08020.
GA2 <=> Lactosylceramide. GA2 + H2O <=> Lactosylceramide + N-Acetyl-D-galactosamine (R03492, EC 3.2.1.52). Catalysed by hexosaminidase: H9N25_10115, H9N25_11150, H9N25_14180, H9N25_23525, H9N25_23640.
trans-3-Chloroacrylic acid <=> trans-3-Chloroallyl aldehyde. trans-3-Chloroallyl aldehyde + H2O <=> trans-3-Chloroacrylic acid + 2 H+ (R05237, EC 1.2.1.3). Catalysed by aldehyde dehydrogenase (NAD+): H9N25_20360.
trans-3-Chloroallyl aldehyde <=> trans-3-Chloro-2-propene-1-ol. trans-3-Chloro-2-propene-1-ol + NAD+ <=> trans-3-Chloroallyl aldehyde + NADH + H+ (R05233, EC 1.1.1.1). Catalysed by alcohol dehydrogenase, propanol-preferring: adhP.
cis-3-Chloroacrylic acid <=> cis-3-Chloroallyl aldehyde. cis-3-Chloroallyl aldehyde + H2O <=> cis-3-Chloroacrylic acid + 2 H+ (R05238, EC 1.2.1.3). Catalysed by aldehyde dehydrogenase (NAD+): H9N25_20360.
cis-3-Chloroallyl aldehyde <=> cis-3-Chloro-2-propene-1-ol. cis-3-Chloro-2-propene-1-ol + NAD+ <=> cis-3-Chloroallyl aldehyde + NADH + H+ (R05234, EC 1.1.1.1). Catalysed by alcohol dehydrogenase, propanol-preferring: adhP.
Chloroacetic acid <=> Chloroacetaldehyde. Chloroacetaldehyde + NAD+ + H2O <=> Chloroacetic acid + NADH + H+ (R05286, EC 1.2.1.3). Catalysed by aldehyde dehydrogenase (NAD+): H9N25_20360.
cis-2-Chloro-4-carboxymethylenebut-2-en-1,4-olide <=> 2-Chloromaleylacetate. cis-2-Chloro-4-carboxymethylenebut-2-en-1,4-olide + H2O <=> 2-Chloromaleylacetate (R05511, EC 3.1.1.45). Catalysed by carboxymethylenebutenolidase: H9N25_05085.
L-Allothreonine <=> Glycine. L-Allothreonine <=> Glycine + Acetaldehyde (R06171, EC 4.1.2.48). Catalysed by threonine aldolase: H9N25_02550.
(6Z,9Z,12Z)-Octadecatrienoic acid <=> Linoleate. Linoleate + 2 Reduced ferredoxin + Oxygen + 2 H+ <=> (6Z,9Z,12Z)-Octadecatrienoic acid + 2 Oxidized ferredoxin + 2 H2O (R07063, EC 1.14.19.46). Catalysed by sn-1 linoleoyl-lipid 6-desaturase: H9N25_10080.
4-Fluoromuconolactone <=> 2-Maleylacetate. 4-Fluoromuconolactone + H2O <=> 2-Maleylacetate + Hydrofluoric acid (R08121, EC 3.1.1.45). Catalysed by carboxymethylenebutenolidase: H9N25_05085.
1D-chiro-Inositol <=> 1-Keto-D-chiro-inositol. 1D-chiro-Inositol + NAD+ <=> 1-Keto-D-chiro-inositol + NADH + H+ (R09951, EC 1.1.1.369). Catalysed by myo-inositol 2-dehydrogenase / D-chiro-inositol 1-dehydrogenase: H9N25_13565.
Linamarin <=> Acetone cyanohydrin. Linamarin + H2O <=> Acetone cyanohydrin + beta-D-Glucose (R10040, EC 3.2.1.21). Catalysed by beta-glucosidase: H9N25_04110, bglX, H9N25_15200; beta-glucosidase: H9N25_15970.
L-Allothreonine <=> L-2-Amino-3-oxobutanoic acid. L-Allothreonine + NADP+ <=> L-2-Amino-3-oxobutanoic acid + NADPH + H+ (R10851, EC 1.1.1.381). Catalysed by 3-hydroxy acid dehydrogenase / malonic semialdehyde reductase: H9N25_14670.
(S)-2-Aminobutanoate <=> 2-Oxobutanoate. (S)-2-Aminobutanoate + 2-Oxoglutarate <=> 2-Oxobutanoate + L-Glutamate (R10991, EC 2.6.1.42). Catalysed by branched-chain amino acid aminotransferase: ilvE, H9N25_21620.
Isomaltose <=> D-Glucose. Isomaltose + H2O <=> alpha-D-Glucose + D-Glucose (R01718, EC 3.2.1.10). Catalysed by oligo-1,6-glucosidase: H9N25_05650.
H. pylori KDO2-lipid IVA <=> Stearoyl-KDO2-lipid IVA. Octadecanoyl-[acyl-carrier protein] + H. pylori KDO2-lipid IVA <=> Stearoyl-KDO2-lipid IVA + Acyl-carrier protein (R12193, EC 2.3.1.-). Catalysed by Kdo2-lipid IVA lauroyltransferase/acyltransferase: H9N25_09360, H9N25_22660, H9N25_22665.
Acyl-[acyl-carrier protein] <=> Acyl phosphate. Acyl-[acyl-carrier protein] + Orthophosphate <=> Acyl phosphate + Acyl-carrier protein (R12240, EC 2.3.1.274). Catalysed by phosphate acyltransferase: plsX (H9N25_17765).
Daidzin <=> Daidzein. Daidzin + H2O <=> Daidzein + beta-D-Glucose (R13051, EC 3.2.1.21). Catalysed by beta-glucosidase: H9N25_04110, bglX, H9N25_15200; beta-glucosidase: H9N25_15970.
beta-L-Fucopyranose <=> L-Fucono-1,5-lactone. beta-L-Fucopyranose + NADP+ <=> L-Fucono-1,5-lactone + NADPH + H+ (R13105, EC 1.1.1.435). Catalysed by L-fucose dehydrogenase: H9N25_05015.
Acyl-[acyl-carrier protein] + Malonyl-[acyl-carrier protein] <=> 3-Oxoacyl-[acyl-carrier protein] + CO2 + Acyl-carrier protein (R02768, EC 2.3.1.179). Catalysed by 3-oxoacyl-[acyl-carrier-protein] synthase II: fabF.

## Other genes on the map
H9N25_01780: c-type cytochrome [K00406]
H9N25_01470: acyl-CoA desaturase [K00507; EC 1.14.19.1]
atpB (H9N25_17530): F0F1 ATP synthase subunit A [K02108]
H9N25_17520: F0F1 ATP synthase subunit B [K02109]
atpE (H9N25_17525): ATP synthase F0 subunit C [K02110]
H9N25_17510: F0F1 ATP synthase subunit alpha [K02111; EC 7.1.2.2, 7.2.2.1]
H9N25_15330: F0F1 ATP synthase subunit beta [K02112; EC 7.1.2.2, 7.2.2.1]
atpH (H9N25_17515): ATP synthase F1 subunit delta [K02113]
atpC (H9N25_15335): ATP synthase F1 subunit epsilon [K02114]
atpG (H9N25_17505): ATP synthase F1 subunit gamma [K02115]
H9N25_17295: cbb3-type cytochrome c oxidase subunit I [K02274; EC 7.1.1.9]
H9N25_17300: cytochrome c oxidase subunit II [K02275; EC 7.1.1.9]
H9N25_17275: cytochrome c oxidase subunit 3 [K02276; EC 7.1.1.9]
H9N25_17280: heme-copper oxidase subunit III [K02276; EC 7.1.1.9]
H9N25_17270: cytochrome C oxidase subunit IV family protein [K02277; EC 7.1.1.9]
nagB (H9N25_20910): glucosamine-6-phosphate deaminase [K02564; EC 3.5.99.6]
H9N25_02270: PASTA domain-containing protein [K03587; EC 3.4.16.4]
mtgA (H9N25_02755): monofunctional biosynthetic peptidoglycan transglycosylase [K03814; EC 2.4.99.28]
H9N25_12615: NAD(P)/FAD-dependent oxidoreductase [K03885; EC 1.6.5.9]
H9N25_09075: transglycosylase domain-containing protein [K05366; EC 2.4.99.28, 3.4.16.4]
H9N25_17550: transglycosylase domain-containing protein [K05366; EC 2.4.99.28, 3.4.16.4]
pbpC (H9N25_07155): penicillin-binding protein 1C [K05367; EC 2.4.99.28]
mrdA (H9N25_02925): penicillin-binding protein 2 [K05515; EC 3.4.16.4]
dacB (H9N25_15005): D-alanyl-D-alanine carboxypeptidase/D-alanyl-D-alanine-endopeptidase [K07259; EC 3.4.16.4, 3.4.21.-]
H9N25_20520: D-alanyl-D-alanine carboxypeptidase [K07259; EC 3.4.16.4, 3.4.21.-]
H9N25_11965: PQQ-dependent sugar dehydrogenase [K08738]
H9N25_14960: c-type cytochrome [K08738]
ccoN (H9N25_01770): cytochrome-c oxidase, cbb3-type subunit I [K15862; EC 7.1.1.9]
H9N25_21450: DoxX family protein [K16937; EC 1.8.5.2]
H9N25_16675: serine hydrolase [K21469; EC 3.4.16.4]

## Modules complete in this genome
Valine/isoleucine biosynthesis, pyruvate => valine / 2-oxobutanoate => isoleucine (M00019)
Tryptophan biosynthesis, chorismate => tryptophan (M00023)
Tetrahydrofolate biosynthesis, GTP => THF (M00126)
C10-C20 isoprenoid biosynthesis, bacteria (M00364)
Methionine degradation (M00035)
Adenine ribonucleotide biosynthesis, IMP => ADP,ATP (M00049)
Guanine ribonucleotide biosynthesis, IMP => GDP,GTP (M00050)
Pyrimidine ribonucleotide biosynthesis, UMP => UDP/UTP,CDP/CTP (M00052)
Deoxyribonucleotide biosynthesis, ADP/GDP/CDP/UDP => dATP/dGTP/dCTP/dUTP (M00053)
CMP-KDO biosynthesis, ribulose-5P => CMP-KDO (M00063)
Histidine degradation, histidine => N-formiminoglutamate => glutamate (M00045)
Citrate cycle, first carbon oxidation, oxaloacetate => 2-oxoglutarate (M00010)
Citrate cycle, second carbon oxidation, 2-oxoglutarate => oxaloacetate (M00011)
Pentose phosphate pathway (Pentose phosphate cycle) (M00004)
PRPP biosynthesis, ribose-5P => PRPP (M00005)
Pentose phosphate pathway, oxidative phase, glucose-6P => ribulose-5P (M00006)
Pantothenate biosynthesis, valine/L-aspartate => pantothenate (M00119)
Pentose phosphate pathway, non-oxidative phase, fructose-6P => ribose-5P (M00007)
Citrate cycle (TCA cycle, Krebs cycle) (M00009)
Proline biosynthesis, glutamate => proline (M00015)
Threonine biosynthesis, aspartate => homoserine => threonine (M00018)
Lycopene biosynthesis, geranylgeranyl-PP => lycopene (M00097)
Cytochrome c oxidase, prokaryotes (M00155)
Glycine cleavage system (M00621)
Galactose degradation, Leloir pathway, galactose => alpha-D-glucose-1P (M00632)
UDP-Gal biosynthesis, Gal => UDP-Gal (M00554)
Isoleucine biosynthesis, threonine => 2-oxobutanoate => isoleucine (M00570)
F-type ATPase, prokaryotes and chloroplasts (M00157)
Phosphate acetyltransferase-acetate kinase pathway, acetyl-CoA => acetate (M00579)
Leucine biosynthesis, 2-oxoisovalerate => 2-oxoisocaproate (M00432)
Fatty acid biosynthesis, elongation (M00083)
CAM (Crassulacean acid metabolism), dark (M00168)
Pyruvate oxidation, pyruvate => acetyl-CoA (M00307)
Phosphatidylcholine (PC) biosynthesis, PE => PC (M00091)
Phosphatidylethanolamine (PE) biosynthesis, PA => PS => PE (M00093)
dTDP-L-Rha biosynthesis, Glc-1P => dTDP-L-Rha (M00793)
Glycogen biosynthesis, glucose-1P => glycogen/starch (M00854)
Lipoic acid biosynthesis, plants and bacteria, octanoyl-ACP => dihydrolipoyl-E2/H (M00881)
Proline degradation, proline => glutamate (M00970)
Guanine ribonucleotide degradation, GMP => Urate (M00959)
GDP-L-Fuc biosynthesis, GDP-Man => GDP-L-Fuc (M01016)
UDP-GlcA/GalA biosynthesis, UDP-Glc => UDP-GlcA => UDP-GalA (M00999)
Astaxanthin biosynthesis, beta-carotene => astaxanthin (M01044)
UDP-Galf biosynthesis, UDP-Glc => UDP-Galf (M01004)
GDP-Man biosynthesis, Fru-6P => GDP-Man (M01000)

## Related pathways
Glycolysis / Gluconeogenesis; Citrate cycle (TCA cycle); Pentose phosphate pathway; Pentose and glucuronate interconversions; Fructose and mannose metabolism; Galactose metabolism; Ascorbate and aldarate metabolism; Fatty acid biosynthesis; Fatty acid degradation; Mycolic acid biosynthesis; Ubiquinone and other terpenoid-quinone biosynthesis; Oxidative phosphorylation; Arginine biosynthesis; Purine metabolism; Pyrimidine metabolism; Alanine, aspartate and glutamate metabolism; Glycine, serine and threonine metabolism; Monobactam biosynthesis; Cysteine and methionine metabolism; Valine, leucine and isoleucine degradation; Valine, leucine and isoleucine biosynthesis; Lysine biosynthesis; Lysine degradation; Arginine and proline metabolism; Carbapenem biosynthesis; Histidine metabolism; Tyrosine metabolism; Phenylalanine metabolism; Chlorocyclohexane and chlorobenzene degradation; Benzoate degradation; Fluorobenzoate degradation; Tryptophan metabolism; Phenylalanine, tyrosine and tryptophan biosynthesis; Novobiocin biosynthesis; beta-Alanine metabolism; Taurine and hypotaurine metabolism; Selenocompound metabolism; Cyanoamino acid metabolism; D-Amino acid metabolism; Glutathione metabolism; Starch and sucrose metabolism; Other glycan degradation; Amino sugar and nucleotide sugar metabolism; Streptomycin biosynthesis; Polyketide sugar unit biosynthesis; Acarbose and validamycin biosynthesis; Lipopolysaccharide biosynthesis; O-Antigen nucleotide sugar biosynthesis; O-Antigen repeat unit biosynthesis; Exopolysaccharide biosynthesis; Peptidoglycan biosynthesis; Teichoic acid biosynthesis; Glycerolipid metabolism; Inositol phosphate metabolism; Glycerophospholipid metabolism; alpha-Linolenic acid metabolism; Sphingolipid metabolism; Pyruvate metabolism; Toluene degradation; Chloroalkane and chloroalkene degradation; Naphthalene degradation; Aminobenzoate degradation; Glyoxylate and dicarboxylate metabolism; Propanoate metabolism; Butanoate metabolism; C5-Branched dibasic acid metabolism; One carbon pool by folate; Methane metabolism; Carbon fixation by Calvin cycle; Other carbon fixation pathways; Thiamine metabolism; Riboflavin metabolism; Vitamin B6 metabolism; Nicotinate and nicotinamide metabolism; Pantothenate and CoA biosynthesis; Biotin metabolism; Lipoic acid metabolism; Folate biosynthesis; Porphyrin metabolism; Terpenoid backbone biosynthesis; Carotenoid biosynthesis; Pinene, camphor and geraniol degradation; Nitrogen metabolism; Sulfur metabolism; Degradation of flavonoids; Biosynthesis of various plant secondary metabolites; Biosynthesis of unsaturated fatty acids
